One subsystem of Path2Models BMID000000140300, a genome-scale metabolic model of Streptococcus pneumoniae (strain 670-6B): 10 reactions and 5 genes.
The model assigns no subsystems; reactions are grouped by the KEGG pathway of their KEGG reaction, so a group may be only a fragment of its pathway. Arrows are two-way because the pipeline did not curate directions.

1. Biotinyl-5'-AMP:apo-[carboxylase] ligase (AMP-forming), EC 6.3.4.10, 6.3.4.11, 6.3.4.15, 6.3.4.9
   H(+) + AMP + Holo-[carboxylase] <=> biotinyl-5'-AMP + Apo-[carboxylase]  (intracellular)
   Genes: SP670_1976

2. biotin:CoA ligase (AMP-forming), EC 6.2.1.11, 6.3.4.10, 6.3.4.11, 6.3.4.15, 6.3.4.9
   H(+) + ATP + biotin <=> diphosphate(3-) + biotinyl-5'-AMP  (intracellular)
   Genes: SP670_1976

3. 3-hydroxyglutaryl-[acp]-methyl-ester:NADP+ oxidoreductase, EC 1.1.1.100
   H(+) + NADPH + 3-Ketoglutaryl-[acp] methyl ester <=> NADP(+) + 3-Hydroxyglutaryl-[acp] methyl ester  (intracellular)
   Genes: SP670_0495 or SP670_1531

4. 3-hydroxyglutaryl-[acp]-methyl-ester hydro-lyase, EC 4.2.1.59
   H2O + Enoylglutaryl-[acp] methyl ester <=> 3-Hydroxyglutaryl-[acp] methyl ester  (intracellular)
   Genes: SP670_0498

5. 3-hydroxypimeloyl-[acp]-methyl-ester:NADP+ oxidoreductase, EC 1.1.1.100
   H(+) + NADPH + 3-Ketopimeloyl-[acp] methyl ester <=> NADP(+) + 3-Hydroxypimeloyl-[acp] methyl ester  (intracellular)
   Genes: SP670_0495 or SP670_1531

6. 3-hydroxypimeloyl-[acp]-methyl-ester hydro-lyase, EC 4.2.1.59
   H2O + Enoylpimeloyl-[acp] methyl ester <=> 3-Hydroxypimeloyl-[acp] methyl ester  (intracellular)
   Genes: SP670_0498

7. S-Adenosyl-L-methionine:8-amino-7-oxononanoate aminotransferase, EC 2.6.1.62
   8-amino-7-oxononanoic acid zwitterion + S-adenosyl-L-methionine <=> 7,8-diaminononanoate cation + S-adenosyl-4-methylthio-2-oxobutanoate  (intracellular)

8. 7,8-Diaminononanoate:carbon-dioxide cyclo-ligase, EC 6.3.3.3
   3 H(+) + dethiobiotin(1-) + ADP + phosphate <=> 7,8-diaminononanoate cation + CO(2) + ATP  (intracellular)

9. glutaryl-[acp]-methyl-ester:malonyl-[acyl-carrier protein] C-acyltransferase (decarboxylating), EC 2.3.1.179, 2.3.1.41
   CO(2) + holo-[acyl-carrier protein] + 3-Ketopimeloyl-[acp] methyl ester <=> carboxyacetyl-[acyl-carrier protein] + Glutaryl-[acp] methyl ester  (intracellular)
   Genes: SP670_0496

10. malonyl-[acyl-carrier protein]-methyl-ester:malonyl-[acyl-carrier protein] C-acyltransferase, EC 2.3.1.179, 2.3.1.41
   CO(2) + holo-[acyl-carrier protein] + 3-Ketoglutaryl-[acp] methyl ester <=> carboxyacetyl-[acyl-carrier protein] + Malonyl-[acp] methyl ester  (intracellular)
   Genes: SP670_0496

Subsystem: Biotin metabolism